Helicobacter_pylori_26695_GCF_000307795.1 (wupeng1998/PEAR): Lipopolysaccharide biosynthesis
Organism: Helicobacter pylori 26695
6 reactions and 7 genes.
The model file names no subsystems; reactions are grouped by the subsystem or pathway that their identifiers have in BiGG, VMH, KEGG or MetaCyc, so a group may be only a fragment of its pathway.

1. UDPglucose:lipopolysaccharide glucosyltransferase (R01994)
   Lipopolysaccharide, LPS + UDPglucose -> D-Glucosyllipopolysaccharide + UDP  (cytosol)
   Genes: WP_000022419.1 or WP_000380989.1

2. 3-Deoxy-D-manno-octulosonate-8-phosphate 8-phosphohydrolase (R03350)
   H2O + 3-Deoxy-D-manno-octulosonate 8-phosphate -> 3-Deoxy-D-manno-2-octulosonate + Phosphate  (cytosol)
   Genes: WP_000593725.1

3. ATP:D-glycero-beta-D-manno-heptose 7-phosphate 1-phosphotransferase (R05646)
   ATP + D-Glycero-D-manno-heptose 7-phosphate -> ADP + D-Glycero-D-manno-heptose 1,7-bisphosphate  (cytosol)
   Genes: WP_000723047.1

4. D-glycero-alpha-D-manno-heptose 7-phosphate aldose-ketose-isomerase (R09769)
   Sedoheptulose 7-phosphate <-> D-glycero-alpha-D-manno-Heptose 7-phosphate  (cytosol)
   Genes: WP_000566736.1

5. D-glycero-alpha-D-manno-heptose 1,7-bisphosphate 7-phosphohydrolase (R09771)
   D-glycero-alpha-D-manno-Heptose 1,7-bisphosphate + H2O -> D-glycero-alpha-D-manno-Heptose 1-phosphate + Phosphate  (cytosol)
   Genes: WP_001095387.1

6. X (UDDH23)
   H2O + UDP-2,3-bis(3-hydroxytetradecanoyl)glucosamine -> H+ + 2,3-Bis(3-hydroxytetradecanoyl)-beta-D-glucosaminyl 1-phosphate + UMP  (cytosol)
   Genes: Unknow